Phenylalanine metabolism in Anaerostipes caccae DSM 14662
Subsystem of AGORA 1.03 Anaerostipes caccae DSM 14662, a genome-scale metabolic model of Anaerostipes caccae DSM 14662. It holds 11 reactions and 15 genes.

- D-Erythrose 4-phosphate + Water + Phosphoenolpyruvate -> 2-Dehydro-3-deoxy-D-arabino-heptonate 7-phosphate + hydrogenphosphate in the cytosol. 3-deoxy-D-arabino-heptulosonate 7-phosphate synthetase (EC 2.5.1.54), encoded by 411490.6.peg.2128 and 411490.6.peg.969.
- 2-Dehydro-3-deoxy-D-arabino-heptonate 7-phosphate -> 3-Dehydroquinate + hydrogenphosphate in the cytosol. 3-dehydroquinate synthase (EC 4.2.3.4), encoded by 411490.6.peg.387.
- 3-Dehydroquinate -> 3-Dehydroshikimate + Water in the cytosol. 3-dehydroquinate dehydratase, irreversible (EC 4.2.1.10), encoded by 411490.6.peg.1728 or 411490.6.peg.1739.
- 3-Dehydroshikimate + proton + Nicotinamide adenine dinucleotide phosphate - reduced <-> Nicotinamide adenine dinucleotide phosphate + Shikimate in the cytosol. shikimate dehydrogenase (EC 1.1.1.25, 1.1.1.282), encoded by 411490.6.peg.1735 or 411490.6.peg.1741 or 411490.6.peg.1875.
- ATP + Shikimate -> ADP + proton + Shikimate 5-phosphate in the cytosol. shikimate kinase (EC 2.7.1.71), encoded by 411490.6.peg.1719 or 411490.6.peg.2854.
- Phosphoenolpyruvate + Shikimate 5-phosphate <-> 5-O-(1-Carboxyvinyl)-3-phosphoshikimate + hydrogenphosphate in the cytosol. 3-phosphoshikimate 1-carboxyvinyltransferase (EC 2.5.1.19), encoded by 411490.6.peg.3218.
- 5-O-(1-Carboxyvinyl)-3-phosphoshikimate -> chorismate + hydrogenphosphate in the cytosol. chorismate synthase (EC 4.2.3.5), encoded by 411490.6.peg.952.
- chorismate -> Prephenate in the cytosol. chorismate mutase (EC 5.4.99.5), encoded by 411490.6.peg.1058 or 411490.6.peg.1719.
- L-Arogenate + Oxaloacetate <-> L-aspartate(1-) + Prephenate in the cytosol. L-arogenate:2-oxoglutarate aminotransferase, encoded by 411490.6.peg.159.
- proton + Prephenate -> carbon dioxide + Water + keto-phenylpyruvate in the cytosol. prephenate dehydratase (EC 4.2.1.51, 4.2.1.91), encoded by 411490.6.peg.1058.
- 2-Oxoglutarate + L-phenylalanine <-> L-glutamate(1-) + keto-phenylpyruvate in the cytosol. Phenylalanine Transaminase (EC 2.6.1.1, 2.6.1.5, 2.6.1.57), encoded by 411490.6.peg.158.